Two-component system - Treponema sp. OMZ 803
KEGG pathway trp02020
Organism: Treponema sp. OMZ 803 (Prokaryotes > Bacteria > Spirochaetota > Treponema)
Derived from the reference map by orthology, which does not show that the pathway is active here.
Only part of this genome's gene assignments is listed here.
Class: Environmental Information Processing > Signal transduction

Genes:
* dnaA (ABH09_00005): chromosomal replication initiator protein [K02313]
* whiG (ABH09_00770): RNA polymerase sigma factor FliA [K02405]
* rpoN (ABH09_12330): RNA polymerase sigma-54 factor [K03092]
* ABH09_04835: methyl-accepting chemotaxis protein [K03406]
* csrA (ABH09_03190): carbon storage regulator [K03563]
* ABH09_06710: manganese transport system permease protein [K11602]
* dctP (ABH09_05325): TRAP-type transport system periplasmic protein [K11688]
